One subsystem of Campylobacter_jejuni_subsp__jejuni_M129_SEED_model (emmamglass/reconstructor), a genome-scale metabolic model of Campylobacter jejuni: 3 reactions and 1 gene.
The model file names no subsystems; reactions are grouped by the subsystem or pathway that their identifiers have in BiGG, VMH, KEGG or MetaCyc, so a group may be only a fragment of its pathway.

1. 4-hydroxy-5-phenyltetrahydro-1,3-oxazin-2-one:NAD+ oxidoreductase, EC 1.1.1.1
   NAD + 4-Hydroxy-5-phenyltetrahydro-1,3-oxazin-2-one ⇌ NADH + H+ + 5-Phenyl-1,3-oxazinane-2,4-dione  (cytosol_0)
   Genes: fig|1349827.3.peg.1647

2. alcophosphamide:NAD+ oxidoreductase, EC 1.1.1.1
   NADH + H+ + Aldophosphamide ⇌ NAD + Alcophosphamide  (cytosol_0)
   Genes: fig|1349827.3.peg.1647

3. 2-phenyl-1,3-propanediol monocarbamate:NAD+ oxidoreductase, EC 1.1.1.1
   NAD + 2-Phenyl-1,3-propanediol monocarbamate ⇌ NADH + H+ + 3-Carbamoyl-2-phenylpropionaldehyde  (cytosol_0)
   Genes: fig|1349827.3.peg.1647

Subsystem: Drug metabolism - cytochrome P450